Valine, leucine and isoleucine biosynthesis - Weissella ceti WS105
KEGG pathway wci00290
Organism: Weissella ceti WS105 (Prokaryotes > Bacteria > Bacilli > Weissella)
Derived from the reference map by orthology, which does not show that the pathway is active here.
Class: Metabolism > Amino acid metabolism

Reactions:
  Pyruvate => (S)-2-Acetolactate. (S)-2-Acetolactate + CO2 <=> 2 Pyruvate (R00226, EC 2.2.1.6). Catalysed by acetolactate synthase I/II/III large subunit: WS105_1082.
  2-Oxobutanoate => (S)-2-Aceto-2-hydroxybutanoate. Pyruvate + 2-Oxobutanoate <=> (S)-2-Aceto-2-hydroxybutanoate + CO2 (R08648, EC 2.2.1.6). Catalysed by acetolactate synthase I/II/III large subunit: WS105_1082.
